One subsystem of Lactobacillus senmaizukei DSM 21775 = NBRC 103853 (Tjmoutinho/Lactobacillus), a genome-scale metabolic model of Levilactobacillus senmaizukei DSM 21775 = NBRC 103853: 5 reactions and 4 genes.
The model file names no subsystems; reactions are grouped by the subsystem or pathway that their identifiers have in BiGG, VMH, KEGG or MetaCyc, so a group may be only a fragment of its pathway.

reaction | equation | compartment | EC | gene rule | PMID
Methylthioadenosine methylthioribohydrolase | H2O + 5-Methylthioadenosine ⇌ Adenine + 5-Methylthio-D-ribose | cytosol | 3.2.2.16, 3.2.2.9 | 1423803_._3_._peg_._1615 and 1423803_._3_._peg_._1615 | -
S-Adenosyl-L-homocysteine homocysteinylribohydrolase | H2O + S-Adenosyl-homocysteine ⇌ Adenine + S-Ribosylhomocysteine | cytosol | 3.2.2.9 | 1423803_._3_._peg_._1615 and 1423803_._3_._peg_._1615 | -
ATP:L-methionine S-adenosyltransferase | H2O + ATP + L-Methionine → Phosphate + PPi + S-Adenosyl-L-methionine + H+ | cytosol | 2.5.1.6 | 1423803_._3_._peg_._275 | -
3-Mercaptolactate:NAD+ oxidoreductase | NAD + 3-Mercaptolactate ⇌ NADH + H+ + Mercaptopyruvate | cytosol | 1.1.1.27 | 1423803_._3_._peg_._975 | -
S-Adenosyl-L-homocysteine hydrolase | H2O + S-Adenosyl-homocysteine ⇌ Homocysteine + Adenosine | cytosol | 3.3.1.1 | 1423803_._3_._peg_._1803 | -

Subsystem: Cysteine and methionine metabolism